A KEGG organism pathway
Organism: Mycobacterium tuberculosis Haarlem (Prokaryotes > Bacteria > Actinomycetota > Mycobacterium)
The steps and any description are KEGG's general ones. This genome's genes are matched to them by orthology.

Reaction sequence 1 (genes listed for only part of it)
(1) L-Aspartate => 4-Phospho-L-aspartate. ATP + L-Aspartate <=> ADP + 4-Phospho-L-aspartate (R00480, EC 2.7.2.4). Catalysed by aspartate kinase: TBHG_03645.
(2) 4-Phospho-L-aspartate => L-Aspartate 4-semialdehyde. L-Aspartate 4-semialdehyde + Orthophosphate + NADP+ <=> 4-Phospho-L-aspartate + NADPH + H+ (R02291, EC 1.2.1.11). Catalysed by aspartate-semialdehyde dehydrogenase: TBHG_03644.
(3) L-Aspartate 4-semialdehyde <=> L-Homoserine. L-Homoserine + NAD+ <=> L-Aspartate 4-semialdehyde + NADH + H+ (R01773, EC 1.1.1.3). Catalysed by homoserine dehydrogenase: TBHG_01279. Alternatively: L-Homoserine + NADP+ <=> L-Aspartate 4-semialdehyde + NADPH + H+ (R01775, EC 1.1.1.3). Catalysed by homoserine dehydrogenase: TBHG_01279.
(4) L-Homoserine <=> O-Succinyl-L-homoserine. Succinyl-CoA + L-Homoserine <=> CoA + O-Succinyl-L-homoserine (R01777, EC 2.3.1.46). Catalysed by homoserine O-acetyltransferase/O-succinyltransferase: TBHG_03280.
(5) O-Succinyl-L-homoserine => L-Cystathionine. O-Succinyl-L-homoserine + L-Cysteine <=> L-Cystathionine + Succinate (R03260, EC 2.5.1.48). Catalysed by cystathionine gamma-synthase: TBHG_01063.
(6) From the product of step 3: L-Homoserine => O-Phospho-L-homoserine. ATP + L-Homoserine <=> ADP + O-Phospho-L-homoserine (R01771, EC 2.7.1.39). Catalysed by homoserine kinase: TBHG_01281.
(7) O-Phospho-L-homoserine => L-Cystathionine. Reaction R13363. No gene is listed for this step.
(8) L-Cystathionine => L-Homocysteine. L-Cystathionine + H2O <=> L-Homocysteine + Ammonia + Pyruvate (R01286, EC 4.4.1.13). Catalysed by cysteine-S-conjugate beta-lyase: TBHG_00075, TBHG_02232.
(9) L-Homocysteine => L-Methionine. 5-Methyltetrahydrofolate + L-Homocysteine <=> Tetrahydrofolate + L-Methionine (R00946, EC 2.1.1.13). Catalysed by 5-methyltetrahydrofolate--homocysteine methyltransferase: TBHG_02078. Alternatively: 5-Methyltetrahydropteroyltri-L-glutamate + L-Homocysteine <=> Tetrahydropteroyltri-L-glutamate + L-Methionine (R04405, EC 2.1.1.14). Catalysed by 5-methyltetrahydropteroyltriglutamate--homocysteine methyltransferase: TBHG_01116.

Reaction sequence 2
(1) L-Serine <=> O-Acetyl-L-serine. L-Serine + Acetyl-CoA <=> O-Acetyl-L-serine + CoA (R00586, EC 2.3.1.30). Catalysed by serine O-acetyltransferase: TBHG_02273.
(2) O-Acetyl-L-serine + Hydrogen sulfide => L-Cysteine. O-Acetyl-L-serine + Hydrogen sulfide <=> L-Cysteine + Acetate (R00897, EC 2.5.1.47). Catalysed by cysteine synthase: TBHG_03619, TBHG_02272.

Reaction sequence 3 (genes listed for only part of it)
(1) L-Methionine => S-Adenosyl-L-methionine. Orthophosphate + Diphosphate + S-Adenosyl-L-methionine <=> ATP + L-Methionine + H2O (R00177, EC 2.5.1.6). Catalysed by S-adenosylmethionine synthetase: TBHG_01372.
(2) S-Adenosyl-L-methionine => S-Adenosyl-L-homocysteine. Reaction R04858. No gene is listed for this step.
(3) S-Adenosyl-L-homocysteine => L-Homocysteine. S-Adenosyl-L-homocysteine + H2O <=> Adenosine + L-Homocysteine (R00192, EC 3.13.2.1). Catalysed by adenosylhomocysteinase: TBHG_03184.
(4) L-Serine + L-Homocysteine => L-Cystathionine. L-Serine + L-Homocysteine <=> L-Cystathionine + H2O (R01290, EC 4.2.1.22). Catalysed by cystathionine beta-synthase: TBHG_01061.

Further reactions
* S-Adenosylmethioninamine => 5'-Methylthioadenosine. S-Adenosylmethioninamine + Putrescine <=> 5'-Methylthioadenosine + Spermidine (R01920, EC 2.5.1.16). Catalysed by spermidine synthase: TBHG_02538.
* 5'-Methylthioadenosine => 5-Methylthio-D-ribose. 5'-Methylthioadenosine + H2O <=> Adenine + 5-Methylthio-D-ribose (R01401, EC 3.2.2.9). Catalysed by adenosylhomocysteine nucleosidase: TBHG_00092.
* 5'-Methylthioadenosine => S-Methyl-5-thio-D-ribose 1-phosphate. 5'-Methylthioadenosine + Orthophosphate <=> Adenine + S-Methyl-5-thio-D-ribose 1-phosphate (R01402, EC 2.4.2.28). Catalysed by 5'-methylthioadenosine phosphorylase: TBHG_00533; purine-nucleoside/S-methyl-5'-thioadenosine phosphorylase / adenosine deaminase: TBHG_02103.
* S-Adenosyl-L-homocysteine => S-Ribosyl-L-homocysteine. S-Adenosyl-L-homocysteine + H2O <=> S-Ribosyl-L-homocysteine + Adenine (R00194, EC 3.2.2.9). Catalysed by adenosylhomocysteine nucleosidase: TBHG_00092.
* Methanethiol => L-Methionine. O-Acetyl-L-homoserine + Methanethiol <=> L-Methionine + Acetate (R00651, EC 2.5.1.49). Catalysed by O-acetylhomoserine (thiol)-lyase: TBHG_03279.
* L-Homocysteine => L-Methionine. S-Methyl-L-methionine + L-Homocysteine <=> 2 L-Methionine (R11063, EC 2.1.1.10). Catalysed by homocysteine S-methyltransferase: TBHG_02398.
* L-Homoserine => O-Acetyl-L-homoserine. Acetyl-CoA + L-Homoserine <=> CoA + O-Acetyl-L-homoserine (R01776, EC 2.3.1.31). Catalysed by homoserine O-acetyltransferase/O-succinyltransferase: TBHG_03280.
* O-Acetyl-L-homoserine => L-Homocysteine. O-Acetyl-L-homoserine + Hydrogen sulfide <=> L-Homocysteine + Acetate (R01287, EC 2.5.1.49). Catalysed by O-acetylhomoserine (thiol)-lyase: TBHG_03279.
* O-Acetyl-L-homoserine => L-Homocysteine. O-Acetyl-L-homoserine + Thiosulfate + Thioredoxin + H+ <=> L-Homocysteine + Sulfite + Thioredoxin disulfide + Acetate (R02026). Catalysed by cystathionine gamma-synthase: TBHG_01063; O-acetylhomoserine (thiol)-lyase: TBHG_03279.
* O-Acetyl-L-homoserine => L-Cystathionine. O-Acetyl-L-homoserine + L-Cysteine <=> L-Cystathionine + Acetate (R03217, EC 2.5.1.48). Catalysed by cystathionine gamma-synthase: TBHG_01063.
* O-Succinyl-L-homoserine => 2-Oxobutanoate. O-Succinyl-L-homoserine + H2O <=> 2-Oxobutanoate + Succinate + Ammonia (R00999, EC 2.5.1.48). Catalysed by cystathionine gamma-synthase: TBHG_01063.
* 2-Oxobutanoate <=> (S)-2-Aminobutanoate. (S)-2-Aminobutanoate + 2-Oxoglutarate <=> 2-Oxobutanoate + L-Glutamate (R10991, EC 2.6.1.42). Catalysed by branched-chain amino acid aminotransferase: TBHG_02162.
* (S)-2-Aminobutanoate => gamma-L-Glutamyl-L-2-aminobutyrate. ATP + L-Glutamate + (S)-2-Aminobutanoate <=> ADP + Orthophosphate + gamma-L-Glutamyl-L-2-aminobutyrate (R10993, EC 6.3.2.2). Catalysed by glutamate---cysteine ligase: TBHG_03639.
* O-Succinyl-L-homoserine => L-Homocysteine. O-Succinyl-L-homoserine + Hydrogen sulfide <=> L-Homocysteine + Succinate (R01288, EC 2.5.1.48, 2.5.1.-). Catalysed by cystathionine gamma-synthase: TBHG_01063; O-succinylhomoserine sulfhydrylase: TBHG_00384.
* L-Cysteine <=> Pyruvate. L-Cysteine + H2O <=> Hydrogen sulfide + Pyruvate + Ammonia (R00782, EC 4.4.1.13). Catalysed by cysteine-S-conjugate beta-lyase: TBHG_00075, TBHG_02232.
* Mercaptopyruvate => Pyruvate. Mercaptopyruvate + Thioredoxin <=> Hydrogen sulfide + Pyruvate + Thioredoxin disulfide (R03105, EC 2.8.1.2). Catalysed by thiosulfate/3-mercaptopyruvate sulfurtransferase: TBHG_03048, TBHG_03219, TBHG_00804, TBHG_02230.
* L-Cystine => Thiocysteine. L-Cystine + H2O <=> Pyruvate + Ammonia + Thiocysteine (R02408, EC 4.4.1.13). Catalysed by cysteine-S-conjugate beta-lyase: TBHG_00075, TBHG_02232.
* L-Serine => Dehydroalanine. L-Serine <=> Dehydroalanine + H2O (R00590, EC 4.3.1.17). Catalysed by L-serine dehydratase: TBHG_00069.
* O-Phospho-L-serine <=> 3-Phosphonooxypyruvate. O-Phospho-L-serine + 2-Oxoglutarate <=> 3-Phosphonooxypyruvate + L-Glutamate (R04173, EC 2.6.1.52). Catalysed by phosphoserine aminotransferase: TBHG_00872.
* 3-Phosphonooxypyruvate <=> 3-Phospho-D-glycerate. 3-Phospho-D-glycerate + NAD+ <=> 3-Phosphonooxypyruvate + NADH + H+ (R01513, EC 1.1.1.95). Catalysed by D-3-phosphoglycerate dehydrogenase / 2-oxoglutarate reductase: TBHG_00722, TBHG_02926.
* O-Phospho-L-serine => L-Cysteine. O-Phospho-L-serine + Hydrogen sulfide <=> L-Cysteine + Orthophosphate (R07274, EC 2.5.1.47). Catalysed by cysteine synthase: TBHG_03619, TBHG_02272.
* O-Phospho-L-serine => S-Sulfo-L-cysteine. O-Phospho-L-serine + Thiosulfate <=> S-Sulfo-L-cysteine + Orthophosphate (R12092, EC 2.8.5.1). Catalysed by S-sulfo-L-cysteine synthase (3-phospho-L-serine-dependent): TBHG_00836.
* (2R)-3-Sulfolactate <=> 3-Sulfopyruvate. (2R)-3-Sulfolactate + NAD+ <=> 3-Sulfopyruvate + NADH + H+ (R07136, EC 1.1.1.37). Catalysed by malate dehydrogenase: TBHG_01224.

Name of this pathway: Cysteine and methionine metabolism - Mycobacterium tuberculosis Haarlem
KEGG pathway mtul00270
Class: Metabolism > Amino acid metabolism

Modules complete in this genome
* Cysteine biosynthesis, serine => cysteine (M00021)
* Methionine biosynthesis, aspartate => homoserine => methionine (M00017)
